Path2Models BMID000000141204: Dioxin degradation
Organism: Staphylococcus epidermidis (strain ATCC 35984 / RP62A)
3 reactions and 5 genes.
The model assigns no subsystems; reactions are grouped by the KEGG pathway of their KEGG reaction, so a group may be only a fragment of its pathway. Arrows are two-way because the pipeline did not curate directions.

- H(+) + NADH(2-) + acetyl-CoA(4-) <=> CoA + acetaldehyde + NAD(+) in the intracellular. acetaldehyde:NAD+ oxidoreductase (CoA-acetylating) (EC 1.2.1.10), encoded by SERP0389 or MetaCyc_GJJB_1798_MONOMER or MetaCyc_GJJB_2157_MONOMER. KEGG R00228.
- H2O + 2-Hydroxy-2,4-pentadienoate <=> 4-hydroxy-2-oxopentanoate in the intracellular. R02601 (EC 4.2.1.-, 4.2.1.80), encoded by MetaCyc_GJJB_61_MONOMER. KEGG R02601.
- (3E)-2-oxohex-3-enedioate <=> (3E)-2-oxohex-3-enedioate in the intracellular. R03966 (EC 5.3.2.-, 5.3.2.6), encoded by SERP0934. KEGG R03966.